L-arginine biosynthesis I (via L-ornithine) in an organism or community that the file does not name
Subsystem of SGB_021 (petemeng/metagenomics-best-practices), a genome-scale metabolic model of an organism or community that the file does not name. It holds 9 reactions and 8 genes.

- H2O + 2 ATP + L-Glutamine + H2CO3 => Phosphate + 2 H+ + 2 ADP + L-Glutamate + Carbamoylphosphate in the cytosol. hydrogen-carbonate:L-glutamine amido-ligase (ADP-forming, carbamate-phosphorylating) (EC 6.3.5.5), encoded by SGB_021__k141_16848_7 and SGB_021__k141_33326_1.
- L-Glutamate + Acetyl-CoA => H+ + CoA + N-Acetyl-L-glutamate in the cytosol. Acetyl-CoA:L-glutamate N-acetyltransferase (EC 2.3.1.1), encoded by SGB_021__k141_23348_6 or SGB_021__k141_30529_7.
- ATP + N-Acetyl-L-glutamate <=> ADP + n-acetylglutamyl-phosphate in the cytosol. ATP:N-acetyl-L-glutamate 5-phosphotransferase (EC 2.7.2.8), encoded by SGB_021__k141_38835_7.
- Phosphate + NADP + 2-Acetamido-5-oxopentanoate <=> H+ + NADPH + n-acetylglutamyl-phosphate in the cytosol. N-acetyl-L-glutamate-5-semialdehyde:NADP+ 5-oxidoreductase (phosphrylating) (EC 1.2.1.38), encoded by SGB_021__k141_4822_3.
- 2-Oxoglutarate + N-Acetylornithine <=> L-Glutamate + 2-Acetamido-5-oxopentanoate in the cytosol. N2-Acetyl-L-ornithine:2-oxoglutarate aminotransferase (EC 2.6.1.11), no gene assigned.
- Carbamoylphosphate + Ornithine => Phosphate + H+ + Citrulline in the cytosol. Carbamoyl-phosphate:L-ornithine carbamoyltransferase (EC 2.1.3.3), encoded by SGB_021__k141_38835_9.
- ATP + L-Aspartate + Citrulline => PPi + 2 H+ + AMP + L-Argininosuccinate in the cytosol. L-Citrulline:L-aspartate ligase (AMP-forming) (EC 6.3.4.5), encoded by SGB_021__k141_40176_18.
- L-Argininosuccinate <=> Fumarate + L-Arginine in the cytosol. 2-(Nomega-L-arginino)succinate arginine-lyase (fumarate-forming) (EC 4.3.2.1), encoded by SGB_021__k141_23348_6.
- NH3 + 2 ATP + H2CO3 => Phosphate + 2 H+ + 2 ADP + Carbamoylphosphate in the cytosol. rxn07456 (EC 6.3.5.5), encoded by SGB_021__k141_16848_7 and SGB_021__k141_33326_1.

Genes: SGB_021__k141_23348_6, SGB_021__k141_30529_7, SGB_021__k141_16848_7, SGB_021__k141_33326_1, SGB_021__k141_38835_9, SGB_021__k141_40176_18, SGB_021__k141_38835_7, SGB_021__k141_4822_3